iND750 (opencobra/m_model_collection): Glycerolipid metabolism
Organism: Saccharomyces cerevisiae S288C
5 reactions and 5 genes.
The model file names no subsystems; reactions are grouped by the subsystem or pathway that their identifiers have in BiGG, VMH, KEGG or MetaCyc, so a group may be only a fragment of its pathway.

1. alcohol dehydrogenase (glycerol, NADP), EC 1.1.1.2, 1.1.1.21, 1.1.1.372
   Nicotinamide adenine dinucleotide phosphate - reduced + H+ + D-Glyceraldehyde → Glycerol + Nicotinamide adenine dinucleotide phosphate  (cytosol)
   Genes: GRE3 [YHR104W]

2. dihydroxyacetone kinase, EC 2.7.1.29
   Dihydroxyacetone + ATP → H+ + ADP + Dihydroxyacetone phosphate  (cytosol)
   Genes: DAK1 [YML070W] or DAK2 [YFL053W]

3. triglycerol synthesis
   0.06 Dodecanoyl-CoA (n-C12:0CoA) + 0.02 Decanoyl-CoA (n-C10:0CoA) + 0.1 Tetradecanoyl-CoA (n-C14:0CoA) + 0.09 Octadecynoyl-CoA (n-C18:2CoA) + 0.27 Palmitoyl-CoA (n-C16:0CoA) + 0.17 Hexadecenoyl-CoA (n-C16:1CoA) + 0.05 Stearoyl-CoA (n-C18:0CoA) + 0.24 Octadecenoyl-CoA (n-C18:1CoA) + 0.01 1,2-Diacylglycerol, yeast-specific → Coenzyme A + 0.01 triglyceride, yeast-specific  (cytosol)

4. glycerol-3-phosphate dehydrogenase (NAD), mitochondrial, EC 1.1.1.8, 1.1.1.94
   Nicotinamide adenine dinucleotide - reduced + Dihydroxyacetone phosphate + H+ → Nicotinamide adenine dinucleotide + Glycerol 3-phosphate  (mitochondria)
   Genes: GPD2 [YOL059W]

5. glycerol-3-phosphate dehydrogenase (FAD), mitochondrial, EC 1.1.5.3, 1.1.99.5
   Flavin adenine dinucleotide oxidized + Glycerol 3-phosphate → Flavin adenine dinucleotide reduced + Dihydroxyacetone phosphate  (mitochondria)
   Genes: GUT2 [YIL155C]

Genes: GRE3, DAK1, DAK2, GPD2, GUT2